MetaCyc:3,8-divinyl-chlorophyllide a biosynthesis I (aerobic, light-dependent) in an organism or community that the file does not name
Subsystem of Model Exported from COBRA Toolbox (emilpaulitz/PCM), a genome-scale metabolic model of an organism or community that the file does not name. It holds 6 reactions and 6 genes.

reaction | equation | compartment | EC | gene rule | PMID
MgPPOR_h2: magnesium-protoporphyrin IX monomethyl ester (oxidative) cyclase | NADPH + O2, oxygen + H+, proton + 13(1)-Hydroxy-magnesium-protoporphyrin IX 13-monomethyl ester => 2 H2O, water + NADP+ + 13(1)-Oxo-magnesium-protoporphyrin IX 13-monomethyl ester | chloroplast | 1.14.13.81 | ATN13_3G52380 | -
UPPD_h_EXP_1: uroporphyrinogen III decarboxylase d0 | 4 H+, proton + Uroporphyrinogen_III => Coproporphyrinogen_III + 4 CO2, carbon dioxide | chloroplast | 4.1.1.37 | ATN13_2G39530 | -
CPPGO_h_EXP_1: coproporphyrinogen III oxidase d0 | O2, oxygen + 2 H+, proton + Coproporphyrinogen_III => 2 H2O, water + Protoporphyrinogen_IX + 2 CO2, carbon dioxide | chloroplast | 1.3.3.3 | ATN13_1G12460 | -
R03222: protoporphyrinogen-IX:oxygen oxidoreductase | 3 O2, oxygen + Protoporphyrinogen_IX => 3 Hydrogen peroxide + Protoporphyrin | chloroplast | 1.3.3.4 | ATN13_4G11790 | -
CPPGO_h_EXP_2: coproporphyrinogen III oxidase d0 | O2, oxygen + 2 H+, proton + Coproporphyrinogen_III => 2 H2O, water + Protoporphyrinogen_IX + 2 CO2, carbon dioxide | chloroplast | 1.3.3.3 | ATN13_4G13400 | -
UPPD_h_EXP_2: uroporphyrinogen III decarboxylase d0 | 4 H+, proton + Uroporphyrinogen_III => Coproporphyrinogen_III + 4 CO2, carbon dioxide | chloroplast | 4.1.1.37 | ATN13_3G24060 | -

Genes: ATN13_1G12460, ATN13_4G13400, ATN13_3G52380, ATN13_4G11790, ATN13_2G39530, ATN13_3G24060